1249651.3 (emmamglass/Bacterial_Pathogens_GENRE_Database): Glycerophospholipid metabolism
Organism: Ehrlichia chaffeensis str. Heartland
9 reactions and 9 genes.
The model file names no subsystems; reactions are grouped by the subsystem or pathway that their identifiers have in BiGG, VMH, KEGG or MetaCyc, so a group may be only a fragment of its pathway.
Identifiers like echa:ECHHL_0224 are KEGG genes, often of other species, which seem to stand in for this genome's matching genes.

1. CTP:phosphatidate cytidyltransferase (rxn06043_c), EC 2.7.7.41
   CTP + 1,2-diacyl-sn-glycerol 3-phosphate <=> PPi + CDP-diacylglycerol  (cytosol)
   Genes: echa:ECHHL_0224

2. Cdp-Diacylglycerol:Phosphatidylglycerol 3-Phosphatidyltransferase (rxn06081_c), EC 2.7.8.-
   CDP-diacylglycerol + Phosphatidylglycerol <=> Cardiolipin + CMP + H+  (cytosol)
   Genes: echa:ECHHL_0098

3. Phsophatidyl-L-serine carboxy-lyase (rxn06090_c), EC 4.1.1.65
   ps_BS + H+ <=> Phosphatidylethanolamine + CO2  (cytosol)
   Genes: lbj:LBJ_1632 or ech:ECH_0779 or laj:A0128_11655

4. Phosphatidylglycerophosphate phosphohydrolase (rxn06080_c), EC 3.1.3.27
   Phosphatidylglycerophosphate + H2O <=> Phosphate + Phosphatidylglycerol  (cytosol)
   Genes: echa:ECHHL_0802 or bpsi:IX83_03475

5. Sn-Glycerol-1-Phosphate:Nad 2-Oxidoreductase (rxn15545_c), EC 1.1.1.261
   DL-Glyceryl 1-phosphate + NAD <=> Glycerone-phosphate + NADH + H+  (cytosol)
   Genes: ech:ECH_1084

6. Sn-Glycerol-1-Phosphate:Nadp 2-Oxidoreductase (rxn15546_c), EC 1.1.1.261
   NADP + DL-Glyceryl 1-phosphate <=> NADPH + H+ + Glycerone-phosphate  (cytosol)
   Genes: ech:ECH_1084

7. 1.1.1.8-RXN (rxn37873_c), EC 1.1.1.94
   NAD + Glycerol-3-phosphate <=> NADH + H+ + Glycerone-phosphate  (cytosol)
   Genes: ech:ECH_0340

8. Glycerol-3-Phosphate Dehydrogenase (Nad(P)+)-(Nadp) (rxn31786_c), EC 1.1.1.94
   NADP + Glycerol-3-phosphate <=> NADPH + H+ + Glycerone-phosphate  (cytosol)
   Genes: ech:ECH_0340

9. 2,3-bis-(O-phytanyl)-sn-glycerol 1-phosphate:acceptor oxidoreductase (rxn40163_c), EC 1.3.99.34
   (2S)-2,3-bis{[(3R,7R,11R)-3,7,11,15-tetramethylhexadecyl]oxy}propyl phosphate + A <=> 2,3-Bis-O-(geranylgeranyl)glycerol 1-phosphate + AH2  (cytosol)